Microbial metabolism in diverse environments - Verrucosispora sp. NA02020 (part 1 of 2)
KEGG pathway ver01120
Organism: Verrucosispora sp. NA02020 (Prokaryotes > Bacteria > Actinomycetota > Micromonospora)
Projected from a reference pathway through KEGG orthologs, so not all of it need apply to this organism.
Class: Pathway map

Pentose phosphate pathway (Pentose phosphate cycle) (module M00004, complete in this genome)
Step 1: beta-D-Glucose 6-phosphate <=> D-Glucono-1,5-lactone 6-phosphate. beta-D-Glucose 6-phosphate + NADP+ <=> D-Glucono-1,5-lactone 6-phosphate + NADPH + H+ (R02736, EC 1.1.1.363, 1.1.1.49). Catalysed by glucose-6-phosphate 1-dehydrogenase: HUT12_15965, HUT12_22700. Alternatively: beta-D-Glucose 6-phosphate + NAD+ <=> D-Glucono-1,5-lactone 6-phosphate + NADH + H+ (R10907, EC 1.1.1.363, 1.1.1.388). Catalysed by glucose-6-phosphate 1-dehydrogenase: HUT12_15965, HUT12_22700; NAD+ dependent glucose-6-phosphate dehydrogenase: HUT12_13150.
Step 2: D-Glucono-1,5-lactone 6-phosphate <=> 6-Phospho-D-gluconate. D-Glucono-1,5-lactone 6-phosphate + H2O <=> 6-Phospho-D-gluconate (R02035, EC 3.1.1.31). Catalysed by 6-phosphogluconolactonase: pgl (HUT12_22710); 6-phosphogluconolactonase: HUT12_26505.
Step 3: 6-Phospho-D-gluconate <=> D-Ribulose 5-phosphate. 6-Phospho-D-gluconate + NADP+ <=> D-Ribulose 5-phosphate + CO2 + NADPH + H+ (R01528, EC 1.1.1.44). Catalysed by 6-phosphogluconate dehydrogenase: gndA (HUT12_29095), gnd (HUT12_32125). Alternatively: 6-Phospho-D-gluconate + NAD+ <=> D-Ribulose 5-phosphate + CO2 + NADH + H+ (R10221, EC 1.1.1.343). Catalysed by 6-phosphogluconate dehydrogenase: gndA, gnd.
Step 4: D-Ribulose 5-phosphate <=> D-Xylulose 5-phosphate (R01529, EC 5.1.3.1). Catalysed by ribulose-phosphate 3-epimerase: rpe (HUT12_11145).
Step 5: From the product of step 3: D-Ribulose 5-phosphate <=> D-Ribose 5-phosphate. D-Ribose 5-phosphate <=> D-Ribulose 5-phosphate (R01056, EC 5.3.1.6). Catalysed by ribose 5-phosphate isomerase B: HUT12_26000.
Step 6: D-Ribose 5-phosphate + D-Xylulose 5-phosphate <=> Sedoheptulose 7-phosphate + D-Glyceraldehyde 3-phosphate. Sedoheptulose 7-phosphate + D-Glyceraldehyde 3-phosphate <=> D-Ribose 5-phosphate + D-Xylulose 5-phosphate (R01641, EC 2.2.1.1). Catalysed by transketolase: HUT12_22685, HUT12_31495.
Step 7: Sedoheptulose 7-phosphate + D-Glyceraldehyde 3-phosphate <=> D-Erythrose 4-phosphate + D-Fructose 6-phosphate (R08575, EC 2.2.1.2). Catalysed by transaldolase: tal (HUT12_22690).
Step 8: D-Erythrose 4-phosphate + D-Xylulose 5-phosphate <=> D-Fructose 6-phosphate + D-Glyceraldehyde 3-phosphate. D-Fructose 6-phosphate + D-Glyceraldehyde 3-phosphate <=> D-Erythrose 4-phosphate + D-Xylulose 5-phosphate (R01067, EC 2.2.1.1). Catalysed by transketolase: HUT12_22685, HUT12_31495.
Step 9: D-Fructose 6-phosphate <=> alpha-D-Glucose 6-phosphate. alpha-D-Glucose 6-phosphate <=> D-Fructose 6-phosphate (R13199, EC 5.3.1.9). Catalysed by glucose-6-phosphate isomerase: pgi (HUT12_15960), HUT12_22695.
Step 10: alpha-D-Glucose 6-phosphate <=> beta-D-Glucose 6-phosphate (R02739, EC 5.3.1.9). Catalysed by glucose-6-phosphate isomerase: pgi, HUT12_22695.

Trans-cinnamate degradation, trans-cinnamate => acetyl-CoA (module M00545, complete in this genome)
Step 1: trans-Cinnamate <=> cis-3-(3-Carboxyethenyl)-3,5-cyclohexadiene-1,2-diol. trans-Cinnamate + Oxygen + NADH + H+ <=> cis-3-(3-Carboxyethenyl)-3,5-cyclohexadiene-1,2-diol + NAD+ (R06783, EC 1.14.12.19). Catalysed by 3-phenylpropionate/trans-cinnamate dioxygenase ferredoxin component: HUT12_22645.
Step 2: cis-3-(3-Carboxyethenyl)-3,5-cyclohexadiene-1,2-diol <=> trans-2,3-Dihydroxycinnamate. Reaction R06785. No gene is listed for this step.
Step 3: From the substrate of step 1: trans-Cinnamate => trans-3-Hydroxycinnamate. Reaction R06781. No gene is listed for this step.
Step 4: trans-3-Hydroxycinnamate <=> trans-2,3-Dihydroxycinnamate. trans-3-Hydroxycinnamate + Oxygen + NADH + H+ <=> trans-2,3-Dihydroxycinnamate + H2O + NAD+ (R06787, EC 1.14.13.127). Catalysed by 3-(3-hydroxy-phenyl)propionate hydroxylase: HUT12_16845.
Step 5: trans-2,3-Dihydroxycinnamate <=> 2-Hydroxy-6-ketononatrienedioate. trans-2,3-Dihydroxycinnamate + Oxygen <=> 2-Hydroxy-6-ketononatrienedioate (R06788, EC 1.13.11.16). Catalysed by 2,3-dihydroxyphenylpropionate 1,2-dioxygenase: HUT12_12185.
Step 6: 2-Hydroxy-6-ketononatrienedioate <=> 2-Hydroxy-2,4-pentadienoate. 2-Hydroxy-6-ketononatrienedioate + H2O <=> 2-Hydroxy-2,4-pentadienoate + Fumarate (R06789, EC 3.7.1.14). Catalysed by 2-hydroxy-6-oxonona-2,4-dienedioate hydrolase: HUT12_12190.
Step 7: 2-Hydroxy-2,4-pentadienoate <=> 4-Hydroxy-2-oxopentanoate. 2-Hydroxy-2,4-pentadienoate + H2O <=> 4-Hydroxy-2-oxopentanoate (R02601, EC 4.2.1.80). Catalysed by 2-keto-4-pentenoate hydratase: HUT12_12150, HUT12_13570, HUT12_26065.
Step 8: 4-Hydroxy-2-oxopentanoate <=> Acetaldehyde. Acetaldehyde + Pyruvate <=> 4-Hydroxy-2-oxopentanoate (R00750, EC 4.1.3.39). Catalysed by 4-hydroxy 2-oxovalerate aldolase: dmpG (HUT12_12160), dmpG (HUT12_13560), dmpG (HUT12_26055).
Step 9: Acetaldehyde <=> Acetyl-CoA. Acetaldehyde + CoA + NAD+ <=> Acetyl-CoA + NADH + H+ (R00228, EC 1.2.1.10). Catalysed by acetaldehyde dehydrogenase: HUT12_12155, HUT12_13565, HUT12_26060.

Formaldehyde assimilation, ribulose monophosphate pathway (module M00345, complete in this genome)
Step 1: D-Ribulose 5-phosphate + Formaldehyde <=> D-arabino-Hex-3-ulose 6-phosphate (R05338, EC 4.1.2.43). Catalysed by 3-hexulose-6-phosphate synthase: HUT12_22585.
Step 2: D-arabino-Hex-3-ulose 6-phosphate <=> D-Fructose 6-phosphate (R05339, EC 5.3.1.27). Catalysed by 6-phospho-3-hexuloisomerase: HUT12_22590.
Step 3: D-Fructose 6-phosphate <=> D-Fructose 1,6-bisphosphate. ATP + D-Fructose 6-phosphate <=> ADP + D-Fructose 1,6-bisphosphate (R00756, EC 2.7.1.11). Catalysed by ATP-dependent phosphofructokinase / diphosphate-dependent phosphofructokinase: HUT12_24555.
Step 4: D-Fructose 1,6-bisphosphate <=> D-Glyceraldehyde 3-phosphate. D-Fructose 1,6-bisphosphate <=> Glycerone phosphate + D-Glyceraldehyde 3-phosphate (R01068, EC 4.1.2.13). Catalysed by fructose-bisphosphate aldolase, class II: fbaA (HUT12_00745).

Phosphate acetyltransferase-acetate kinase pathway, acetyl-CoA => acetate (module M00579, complete in this genome)
Step 1: Acetyl-CoA <=> Acetyl phosphate. Acetyl-CoA + Orthophosphate <=> CoA + Acetyl phosphate (R00230, EC 2.3.1.8). Catalysed by phosphate acetyltransferase: pta (HUT12_27175).
Step 2: Acetyl phosphate <=> Acetate. ATP + Acetate <=> ADP + Acetyl phosphate (R00315, EC 2.7.2.1). Catalysed by acetate kinase: HUT12_27180.

CAM (Crassulacean acid metabolism), dark (module M00168, complete in this genome)
Step 1: Phosphoenolpyruvate + CO2 <=> Oxaloacetate. Orthophosphate + Oxaloacetate <=> H2O + Phosphoenolpyruvate + CO2 (R00345, EC 4.1.1.31). Catalysed by phosphoenolpyruvate carboxylase: ppc (HUT12_04570).
Step 2: Oxaloacetate <=> (S)-Malate. (S)-Malate + NAD+ <=> Oxaloacetate + NADH + H+ (R00342, EC 1.1.1.37). Catalysed by malate dehydrogenase: HUT12_27755.

Reductive citrate cycle (Arnon-Buchanan cycle) (module M00173, partly present)
Step 1: Acetyl-CoA <=> Pyruvate. 2 Reduced ferredoxin + Acetyl-CoA + CO2 + 2 H+ <=> 2 Oxidized ferredoxin + Pyruvate + CoA (R01196, EC 1.2.7.11). Catalysed by 2-oxoglutarate/2-oxoacid ferredoxin oxidoreductase subunit alpha: HUT12_03585; 2-oxoglutarate/2-oxoacid ferredoxin oxidoreductase subunit beta: HUT12_03580.
Step 2: Pyruvate <=> Phosphoenolpyruvate. ATP + Pyruvate + Orthophosphate <=> AMP + Phosphoenolpyruvate + Diphosphate (R00206, EC 2.7.9.1). Catalysed by pyruvate, orthophosphate dikinase: ppdK (HUT12_25905).
Step 3: Phosphoenolpyruvate <=> Oxaloacetate. Reaction R00345 (ppc), as in step 1 of module M00168.
Step 4: Oxaloacetate <=> (S)-Malate. Reaction R00342 (HUT12_27755), as in step 2 of module M00168.
Step 5: (S)-Malate <=> Fumarate. (S)-Malate <=> Fumarate + H2O (R01082, EC 4.2.1.2). Catalysed by fumarate hydratase, class I: HUT12_30095; fumarate hydratase, class II: HUT12_30085.
Step 6: Fumarate <=> Succinate. Quinone + Succinate <=> Hydroquinone + Fumarate (R02164, EC 1.3.5.1). Catalysed by succinate dehydrogenase flavoprotein subunit: HUT12_10195, HUT12_27615; succinate dehydrogenase iron-sulfur subunit: HUT12_10190, HUT12_27620; succinate dehydrogenase cytochrome b subunit: HUT12_10200.
Step 7: Succinate <=> Succinyl-CoA. ATP + Succinate + CoA <=> ADP + Orthophosphate + Succinyl-CoA (R00405, EC 6.2.1.5). Catalysed by succinyl-CoA synthetase alpha subunit: sucD (HUT12_27820); succinyl-CoA synthetase beta subunit: sucC (HUT12_27825).
Step 8: Succinyl-CoA <=> 2-Oxoglutarate. 2 Reduced ferredoxin + Succinyl-CoA + CO2 + 2 H+ <=> 2 Oxidized ferredoxin + 2-Oxoglutarate + CoA (R01197, EC 1.2.7.11, 1.2.7.3). Catalysed by 2-oxoglutarate/2-oxoacid ferredoxin oxidoreductase subunit alpha: HUT12_03585; 2-oxoglutarate/2-oxoacid ferredoxin oxidoreductase subunit beta: HUT12_03580.
Step 9: 2-Oxoglutarate <=> Isocitrate. Isocitrate + NADP+ <=> 2-Oxoglutarate + CO2 + NADPH + H+ (R00267, EC 1.1.1.42). Catalysed by isocitrate dehydrogenase: HUT12_27740.
Step 10: Isocitrate <=> cis-Aconitate. Isocitrate <=> cis-Aconitate + H2O (R01900, EC 4.2.1.3). Catalysed by aconitate hydratase: HUT12_22440.
Step 11: cis-Aconitate <=> Citrate. Citrate <=> cis-Aconitate + H2O (R01325, EC 4.2.1.3). Catalysed by aconitate hydratase: HUT12_22440.
Step 12: Citrate <=> (3S)-Citryl-CoA. Reaction R01322. No gene is listed for this step.
Step 13: (3S)-Citryl-CoA <=> Oxaloacetate + Acetyl-CoA. Reaction R00354. No gene is listed for this step.

Reductive pentose phosphate cycle (Calvin cycle) (module M00165, partly present)
Step 1: CO2 + D-Ribulose 1,5-bisphosphate <=> 3-Phospho-D-glycerate. Reaction R00024. No gene is listed for this step.
Step 2: 3-Phospho-D-glycerate <=> 3-Phospho-D-glyceroyl phosphate. ATP + 3-Phospho-D-glycerate <=> ADP + 3-Phospho-D-glyceroyl phosphate (R01512, EC 2.7.2.3). Catalysed by phosphoglycerate kinase: HUT12_22730.
Step 3: 3-Phospho-D-glyceroyl phosphate <=> D-Glyceraldehyde 3-phosphate. D-Glyceraldehyde 3-phosphate + Orthophosphate + NAD+ <=> 3-Phospho-D-glyceroyl phosphate + NADH + H+ (R01061, EC 1.2.1.12). Catalysed by glyceraldehyde 3-phosphate dehydrogenase (phosphorylating): gap (HUT12_22735).
Step 4: D-Glyceraldehyde 3-phosphate <=> Glycerone phosphate (R01015, EC 5.3.1.1). Catalysed by triosephosphate isomerase (TIM): HUT12_22725.
Step 5: D-Glyceraldehyde 3-phosphate + Glycerone phosphate <=> D-Fructose 1,6-bisphosphate. Reaction R01068 (fbaA), as in step 4 of module M00345.
Step 6: D-Fructose 1,6-bisphosphate <=> D-Fructose 6-phosphate. D-Fructose 1,6-bisphosphate + H2O <=> D-Fructose 6-phosphate + Orthophosphate (R00762, EC 3.1.3.11). Catalysed by fructose-1,6-bisphosphatase II: glpX (HUT12_04520).
Step 7: D-Fructose 6-phosphate + D-Glyceraldehyde 3-phosphate <=> D-Erythrose 4-phosphate + D-Xylulose 5-phosphate. Reaction R01067 (HUT12_22685, HUT12_31495), as in step 8 of module M00004.
Step 8: D-Erythrose 4-phosphate + Glycerone phosphate <=> Sedoheptulose 1,7-bisphosphate. Sedoheptulose 1,7-bisphosphate <=> Glycerone phosphate + D-Erythrose 4-phosphate (R01829, EC 4.1.2.13). Catalysed by fructose-bisphosphate aldolase, class II: fbaA.
Step 9: From the product of step 7: D-Erythrose 4-phosphate + D-Fructose 6-phosphate <=> Sedoheptulose 7-phosphate + D-Glyceraldehyde 3-phosphate. Reaction R08575 (tal), as in step 7 of module M00004.
Step 10: From the product of step 8: Sedoheptulose 1,7-bisphosphate <=> Sedoheptulose 7-phosphate. Reaction R01845. No gene is listed for this step.
Step 11: Sedoheptulose 7-phosphate + D-Glyceraldehyde 3-phosphate <=> D-Ribose 5-phosphate + D-Xylulose 5-phosphate. Reaction R01641 (HUT12_22685, HUT12_31495), as in step 6 of module M00004.
Step 12: D-Ribose 5-phosphate <=> D-Ribulose 5-phosphate. Reaction R01056 (HUT12_26000), as in step 5 of module M00004.
Step 13: From the product of step 11: D-Xylulose 5-phosphate <=> D-Ribulose 5-phosphate. Reaction R01529 (rpe), as in step 4 of module M00004.
Step 14: D-Ribulose 5-phosphate <=> D-Ribulose 1,5-bisphosphate. Reaction R01523. No gene is listed for this step.

F420 biosynthesis, archaea (module M00378, partly present)
Step 1: 5-Amino-6-(1-D-ribitylamino)uracil <=> 5-Amino-5-(4-hydroxybenzyl)-6-(D-ribitylimino)-5,6-dihydrouracil. 5-Amino-6-(1-D-ribitylamino)uracil + L-Tyrosine + S-Adenosyl-L-methionine <=> 5-Amino-5-(4-hydroxybenzyl)-6-(D-ribitylimino)-5,6-dihydrouracil + Iminoglycine + L-Methionine + 5'-Deoxyadenosine (R12161, EC 2.5.1.147). Catalysed by FO synthase: HUT12_05635.
Step 2: 5-Amino-5-(4-hydroxybenzyl)-6-(D-ribitylimino)-5,6-dihydrouracil <=> 7,8-Didemethyl-8-hydroxy-5-deazariboflavin. 5-Amino-5-(4-hydroxybenzyl)-6-(D-ribitylimino)-5,6-dihydrouracil + S-Adenosyl-L-methionine <=> 7,8-Didemethyl-8-hydroxy-5-deazariboflavin + Ammonia + L-Methionine + 5'-Deoxyadenosine (R12162, EC 4.3.1.32). Catalysed by FO synthase: HUT12_05635.
Step 3: New starting compound: (2S)-2-Phospholactate <=> (2S)-Lactyl-2-diphospho-5'-guanosine. (2S)-2-Phospholactate + GTP <=> (2S)-Lactyl-2-diphospho-5'-guanosine + Diphosphate (R09397, EC 2.7.7.68). Catalysed by 2-phospho-L-lactate/phosphoenolpyruvate guanylyltransferase: cofC (HUT12_07690), cofC (HUT12_14810).
Step 4: (2S)-Lactyl-2-diphospho-5'-guanosine + 7,8-Didemethyl-8-hydroxy-5-deazariboflavin <=> Coenzyme F420-0. 7,8-Didemethyl-8-hydroxy-5-deazariboflavin + (2S)-Lactyl-2-diphospho-5'-guanosine <=> Coenzyme F420-0 + GMP (R09398, EC 2.7.8.28). Catalysed by LPPG:FO 2-phospho-L-lactate transferase: HUT12_05625.
Step 5: Coenzyme F420-0 <=> Coenzyme F420-1. Coenzyme F420-0 + GTP + L-Glutamate <=> Coenzyme F420-1 + GDP + Orthophosphate (R09399, EC 6.3.2.31). Catalysed by coenzyme F420-0:L-glutamate ligase / coenzyme F420-1:gamma-L-glutamate ligase: HUT12_05620.
Step 6: Coenzyme F420-1 <=> Coenzyme F420. Coenzyme F420-1 + GTP + L-Glutamate <=> Coenzyme F420 + GDP + Orthophosphate (R09400, EC 6.3.2.34). Catalysed by coenzyme F420-0:L-glutamate ligase / coenzyme F420-1:gamma-L-glutamate ligase: HUT12_05620.

Phenylacetate degradation, phenylaxetate => acetyl-CoA/succinyl-CoA (module M00878, partly present)
Step 1: Phenylacetic acid <=> Phenylacetyl-CoA. Reaction R02539. No gene is listed for this step.
Step 2: Phenylacetyl-CoA <=> 2-(1,2-Epoxy-1,2-dihydrophenyl)acetyl-CoA. Phenylacetyl-CoA + Oxygen + NADPH + H+ <=> 2-(1,2-Epoxy-1,2-dihydrophenyl)acetyl-CoA + H2O + NADP+ (R09838, EC 1.14.13.149). Catalysed by ring-1,2-phenylacetyl-CoA epoxidase subunit PaaA: paaA (HUT12_02380); ring-1,2-phenylacetyl-CoA epoxidase subunit PaaB: paaB (HUT12_02385); ring-1,2-phenylacetyl-CoA epoxidase subunit PaaC: paaC (HUT12_02390); ring-1,2-phenylacetyl-CoA epoxidase subunit PaaD: paaJ (HUT12_02395); ring-1,2-phenylacetyl-CoA epoxidase subunit PaaE: paaK (HUT12_02400).
Step 3: 2-(1,2-Epoxy-1,2-dihydrophenyl)acetyl-CoA <=> 2-Oxepin-2(3H)-ylideneacetyl-CoA (R09837, EC 5.3.3.18). Catalysed by 2-(1,2-epoxy-1,2-dihydrophenyl)acetyl-CoA isomerase: HUT12_03630.
Step 4: 2-Oxepin-2(3H)-ylideneacetyl-CoA <=> 3-Oxo-5,6-dehydrosuberyl-CoA semialdehyde. Reaction R09836. No gene is listed for this step.
Step 5: 3-Oxo-5,6-dehydrosuberyl-CoA semialdehyde <=> 3-Oxo-5,6-dehydrosuberyl-CoA. Reaction R09820. No gene is listed for this step.
Step 6: 3-Oxo-5,6-dehydrosuberyl-CoA <=> 5-Carboxy-2-pentenoyl-CoA. 3-Oxo-5,6-dehydrosuberyl-CoA + CoA <=> 5-Carboxy-2-pentenoyl-CoA + Acetyl-CoA (R09839, EC 2.3.1.223). Catalysed by 2-(1,2-epoxy-1,2-dihydrophenyl)acetyl-CoA isomerase: HUT12_03630.
Step 7: 5-Carboxy-2-pentenoyl-CoA <=> (3S)-3-Hydroxyadipyl-CoA. 5-Carboxy-2-pentenoyl-CoA + H2O <=> (3S)-3-Hydroxyadipyl-CoA (R06942, EC 4.2.1.17). Catalysed by enoyl-CoA hydratase: HUT12_07275.
Step 8: (3S)-3-Hydroxyadipyl-CoA <=> 3-Oxoadipyl-CoA. (3S)-3-Hydroxyadipyl-CoA + NAD+ <=> 3-Oxoadipyl-CoA + NADH + H+ (R06941, EC 1.1.1.157). Catalysed by 3-hydroxybutyryl-CoA dehydrogenase: HUT12_00980, HUT12_01685, HUT12_21895, HUT12_26645, HUT12_26695.
Step 9: 3-Oxoadipyl-CoA <=> Succinyl-CoA. Succinyl-CoA + Acetyl-CoA <=> CoA + 3-Oxoadipyl-CoA (R00829, EC 2.3.1.16, 2.3.1.174). Catalysed by acetyl-CoA acyltransferase: HUT12_19085, HUT12_08965, HUT12_14020, HUT12_31530; 3-oxoadipyl-CoA thiolase: pcaF (HUT12_08135).

Semi-phosphorylative Entner-Doudoroff pathway, gluconate => glycerate-3P (module M00308, partly present)
Step 1: D-Gluconic acid <=> 2-Dehydro-3-deoxy-D-gluconate. Reaction R01538. No gene is listed for this step.
Step 2: 2-Dehydro-3-deoxy-D-gluconate <=> 2-Dehydro-3-deoxy-6-phospho-D-gluconate. ATP + 2-Dehydro-3-deoxy-D-gluconate <=> ADP + 2-Dehydro-3-deoxy-6-phospho-D-gluconate (R01541, EC 2.7.1.45). Catalysed by 2-dehydro-3-deoxygluconokinase: HUT12_16230, HUT12_18645.
Step 3: 2-Dehydro-3-deoxy-6-phospho-D-gluconate <=> D-Glyceraldehyde 3-phosphate + Pyruvate (R05605, EC 4.1.2.14). Catalysed by 2-dehydro-3-deoxyphosphogluconate aldolase / (4S)-4-hydroxy-2-oxoglutarate aldolase: eda (HUT12_16225), HUT12_18650.
Step 4: D-Glyceraldehyde 3-phosphate <=> 3-Phospho-D-glyceroyl phosphate. Reaction R01061 (gap), as in step 3 of module M00165.
Step 5: 3-Phospho-D-glyceroyl phosphate <=> 3-Phospho-D-glycerate. Reaction R01512 (HUT12_22730), as in step 2 of module M00165.

Assimilatory sulfate reduction, sulfate => H2S (module M00176, partly present)
Step 1: Sulfate <=> Adenylyl sulfate. ATP + Sulfate <=> Diphosphate + Adenylyl sulfate (R00529, EC 2.7.7.4). Catalysed by sulfate adenylyltransferase subunit 1: HUT12_04085; sulfate adenylyltransferase subunit 2: cysD (HUT12_04080); sulfate adenylyltransferase: cysC (HUT12_27725).
Step 2: Adenylyl sulfate <=> 3'-Phosphoadenylyl sulfate. Reaction R00509. No gene is listed for this step.
Step 3: 3'-Phosphoadenylyl sulfate <=> Sulfite. Thioredoxin + 3'-Phosphoadenylyl sulfate <=> Thioredoxin disulfide + Sulfite + Adenosine 3',5'-bisphosphate (R02021, EC 1.8.4.8). Catalysed by phosphoadenosine phosphosulfate reductase: HUT12_27245.
Step 4: Sulfite <=> Hydrogen sulfide. Hydrogen sulfide + 6 Oxidized ferredoxin + 3 H2O <=> Sulfite + 6 Reduced ferredoxin + 6 H+ (R00859, EC 1.8.7.1). Catalysed by sulfite reductase (ferredoxin): HUT12_27255.

Assimilatory nitrate reduction, nitrate => ammonia (module M00531, partly present)
Step 1: Nitrate <=> Nitrite. Nitrite + Acceptor + H2O <=> Nitrate + Reduced acceptor (R00798, EC 1.7.99.-). Catalysed by assimilatory nitrate reductase electron transfer subunit: HUT12_28155; assimilatory nitrate reductase catalytic subunit: HUT12_28150.
Step 2: Nitrite <=> Ammonia. Ammonia + 3 NAD+ + 2 H2O <=> Nitrite + 3 NADH + 3 H+ (R00787, EC 1.7.1.15). Catalysed by nitrite reductase (NADH) large subunit: nirB (HUT12_28160); nitrite reductase (NADH) small subunit: nirD (HUT12_28165).

Further reactions
- Acetyl-CoA <=> Malonyl-CoA. ATP + Acetyl-CoA + HCO3- <=> ADP + Orthophosphate + Malonyl-CoA (R00742, EC 6.4.1.2). Catalysed by acetyl-CoA carboxylase, biotin carboxylase subunit: HUT12_00170, HUT12_20610; acetyl-CoA carboxylase biotin carboxyl carrier protein: accB (HUT12_20615), HUT12_27295; acetyl-CoA/propionyl-CoA/long-chain acyl-CoA carboxylase, biotin carboxylase, biotin carboxyl carrier protein: HUT12_04370.
- 3-Hydroxypropionyl-CoA <=> Propenoyl-CoA. 3-Hydroxypropionyl-CoA <=> Propenoyl-CoA + H2O (R03045, EC 4.2.1.17). Catalysed by enoyl-CoA hydratase: HUT12_07275.
- Propanoyl-CoA <=> (S)-Methylmalonyl-CoA. ATP + Propanoyl-CoA + HCO3- <=> ADP + Orthophosphate + (S)-Methylmalonyl-CoA (R01859, EC 6.4.1.3). Catalysed by acetyl-CoA/propionyl-CoA/long-chain acyl-CoA carboxylase, biotin carboxylase, biotin carboxyl carrier protein: HUT12_04370; propionyl-CoA/long-chain acyl-CoA carboxylase carboxyl transferase subunit: HUT12_04435.
- (S)-Methylmalonyl-CoA <=> (R)-Methylmalonyl-CoA. (R)-Methylmalonyl-CoA <=> (S)-Methylmalonyl-CoA (R02765, EC 5.1.99.1). Catalysed by methylmalonyl-CoA/ethylmalonyl-CoA epimerase: mce (HUT12_26600).
- (R)-Methylmalonyl-CoA <=> Succinyl-CoA (R00833, EC 5.4.99.2). Catalysed by methylmalonyl-CoA mutase, N-terminal domain: HUT12_04300.
- 4-Hydroxybutyryl-CoA <=> Crotonoyl-CoA. 4-Hydroxybutyryl-CoA <=> Crotonoyl-CoA + H2O (R10782, EC 4.2.1.120). Catalysed by 4-hydroxybutyryl-CoA dehydratase / vinylacetyl-CoA-Delta-isomerase: HUT12_14055.
- Crotonoyl-CoA <=> (S)-3-Hydroxybutanoyl-CoA. (S)-3-Hydroxybutanoyl-CoA <=> Crotonoyl-CoA + H2O (R03026, EC 4.2.1.17). Catalysed by enoyl-CoA hydratase: HUT12_07275.
- Acetoacetyl-CoA <=> Acetyl-CoA. 2 Acetyl-CoA <=> CoA + Acetoacetyl-CoA (R00238, EC 2.3.1.16, 2.3.1.9). Catalysed by acetyl-CoA C-acetyltransferase: HUT12_00875, HUT12_01580, HUT12_04705, HUT12_05515, HUT12_12765, HUT12_19085, HUT12_26595; acetyl-CoA acyltransferase: HUT12_19085, HUT12_08965, HUT12_14020, HUT12_31530.
- 2-Hydroxymuconate semialdehyde <=> 2-Hydroxymuconate. 2-Hydroxymuconate semialdehyde + NAD+ + H2O <=> 2-Hydroxymuconate + NADH + H+ (R02762, EC 1.2.1.85). Catalysed by aminomuconate-semialdehyde/2-hydroxymuconate-6-semialdehyde dehydrogenase: HUT12_13575, HUT12_26070.
- gamma-Oxalocrotonate <=> 2-Hydroxy-2,4-pentadienoate. gamma-Oxalocrotonate <=> 2-Hydroxy-2,4-pentadienoate + CO2 (R02602, EC 4.1.1.77). Catalysed by 2-oxo-3-hexenedioate decarboxylase: HUT12_13555, HUT12_26050.
- 2-Hydroxy-5-methyl-cis,cis-muconic semialdehyde <=> 2-Hydroxy-5-methyl-cis,cis-muconate. 2-Hydroxy-5-methyl-cis,cis-muconic semialdehyde + NAD+ + H2O <=> 2-Hydroxy-5-methyl-cis,cis-muconate + NADH + H+ (R05353, EC 1.2.1.85). Catalysed by aminomuconate-semialdehyde/2-hydroxymuconate-6-semialdehyde dehydrogenase: HUT12_13575, HUT12_26070.
- 2-Oxo-5-methyl-cis-muconate <=> 2-Hydroxy-cis-hex-2,4-dienoate. 2-Oxo-5-methyl-cis-muconate <=> 2-Hydroxy-cis-hex-2,4-dienoate + CO2 (R05374, EC 4.1.1.77). Catalysed by 2-oxo-3-hexenedioate decarboxylase: HUT12_13555, HUT12_26050.
- (2S)-Ethylmalonyl-CoA <=> (2R)-Ethylmalonyl-CoA (R09979, EC 5.1.99.1). Catalysed by methylmalonyl-CoA/ethylmalonyl-CoA epimerase: mce.
- Oxaloacetate + Acetyl-CoA <=> Citrate. Citrate + CoA <=> Acetyl-CoA + H2O + Oxaloacetate (R00351, EC 2.3.3.1). Catalysed by citrate synthase: HUT12_03060, HUT12_20105.
- Isocitrate <=> Oxalosuccinate. Isocitrate + NADP+ <=> Oxalosuccinate + NADPH + H+ (R01899, EC 1.1.1.42). Catalysed by isocitrate dehydrogenase: HUT12_27740.
- Oxalosuccinate <=> 2-Oxoglutarate. Oxalosuccinate <=> 2-Oxoglutarate + CO2 (R00268, EC 1.1.1.42). Catalysed by isocitrate dehydrogenase: HUT12_27740.
- 2-Oxoglutarate <=> L-Glutamate. L-Glutamate + NADP+ + H2O <=> 2-Oxoglutarate + Ammonia + NADPH + H+ (R00248, EC 1.4.1.13, 1.4.1.4). Catalysed by glutamate dehydrogenase (NADP+): gdhA (HUT12_20265); glutamate synthase (NADPH) large chain: gltB (HUT12_24030); glutamate synthase (NADPH) small chain: HUT12_24025.
- 5-Aminopentanoate <=> 5-Oxopentanoate. 5-Aminopentanoate + 2-Oxoglutarate <=> 5-Oxopentanoate + L-Glutamate (R02274, EC 2.6.1.48). Catalysed by 4-aminobutyrate aminotransferase / (S)-3-amino-2-methylpropionate transaminase / 5-aminovalerate transaminase: gabT (HUT12_05765).
- 5-Oxopentanoate <=> Glutarate. 5-Oxopentanoate + NAD+ + H2O <=> Glutarate + NADH + H+ (R02401, EC 1.2.1.20). Catalysed by succinate-semialdehyde dehydrogenase / glutarate-semialdehyde dehydrogenase: HUT12_10285, HUT12_14775, HUT12_26655.
- Glutaryl-CoA <=> Crotonoyl-CoA. Glutaryl-CoA + Electron-transferring flavoprotein <=> Crotonoyl-CoA + Reduced electron-transferring flavoprotein + CO2 (R02488, EC 1.3.8.6). Catalysed by glutaryl-CoA dehydrogenase: HUT12_03090, HUT12_12750.
- Glycine <=> L-Serine. 5,10-Methylenetetrahydrofolate + Glycine + H2O <=> Tetrahydrofolate + L-Serine (R00945, EC 2.1.2.1). Catalysed by glycine hydroxymethyltransferase: HUT12_20525, HUT12_26780.
- D-Glycerate <=> 2-Phospho-D-glycerate. D-Glycerate + ATP <=> 2-Phospho-D-glycerate + ADP (R08572, EC 2.7.1.165). Catalysed by glycerate 2-kinase: HUT12_24785.
- 2-Phospho-D-glycerate <=> Phosphoenolpyruvate. 2-Phospho-D-glycerate <=> Phosphoenolpyruvate + H2O (R00658, EC 4.2.1.11). Catalysed by enolase 1/2/3: eno (HUT12_04620).
- 5,10-Methylenetetrahydromethanopterin <=> 5-Methyl-5,6,7,8-tetrahydromethanopterin. 5,10-Methylenetetrahydromethanopterin + Reduced coenzyme F420 <=> 5-Methyl-5,6,7,8-tetrahydromethanopterin + Coenzyme F420 (R04464, EC 1.5.98.2). Catalysed by 5,10-methylenetetrahydromethanopterin reductase: HUT12_12195, HUT12_14575, HUT12_14800.
- Acetate <=> Acetyl-CoA. ATP + Acetate + CoA <=> AMP + Diphosphate + Acetyl-CoA (R00235, EC 6.2.1.1). Catalysed by acetyl-CoA synthetase: acs (HUT12_02590).
- 10-Formyltetrahydrofolate <=> 5,10-Methenyltetrahydrofolate. 5,10-Methenyltetrahydrofolate + H2O <=> 10-Formyltetrahydrofolate + H+ (R01655, EC 3.5.4.9). Catalysed by methylenetetrahydrofolate dehydrogenase (NADP+) / methenyltetrahydrofolate cyclohydrolase: HUT12_18210, HUT12_27760.
- 5,10-Methenyltetrahydrofolate <=> 5,10-Methylenetetrahydrofolate. 5,10-Methylenetetrahydrofolate + NADP+ <=> 5,10-Methenyltetrahydrofolate + NADPH (R01220, EC 1.5.1.5). Catalysed by methylenetetrahydrofolate dehydrogenase (NADP+) / methenyltetrahydrofolate cyclohydrolase: HUT12_18210, HUT12_27760.
- 5,10-Methylenetetrahydrofolate <=> 5-Methyltetrahydrofolate. 5-Methyltetrahydrofolate + NAD+ <=> 5,10-Methylenetetrahydrofolate + NADH + H+ (R07168, EC 1.5.1.54). Catalysed by methylenetetrahydrofolate reductase (NADH): metF (HUT12_24455).
- Maleamate <=> Maleic acid. Maleic acid + Ammonia <=> Maleamate + H2O (R03540, EC 3.5.1.107). Catalysed by maleamate amidohydrolase: HUT12_12500.
- Maleic acid <=> Fumarate (R01087, EC 5.2.1.1). Catalysed by maleate isomerase: HUT12_12140.
- (2R)-O-Phospho-3-sulfolactate <=> (2R)-3-Sulfolactate. (2R)-O-Phospho-3-sulfolactate + H2O <=> (2R)-3-Sulfolactate + Orthophosphate (R05789, EC 3.1.3.71). Catalysed by 2-phosphosulfolactate phosphatase: HUT12_00910, HUT12_01615.
- (2R)-3-Sulfolactate <=> 3-Sulfopyruvate. (2R)-3-Sulfolactate + NAD+ <=> 3-Sulfopyruvate + NADH + H+ (R07136, EC 1.1.1.37). Catalysed by malate dehydrogenase: HUT12_27755.
- D-Galactonate <=> 2-Dehydro-3-deoxy-D-galactonate. D-Galactonate <=> 2-Dehydro-3-deoxy-D-galactonate + H2O (R03033, EC 4.2.1.6). Catalysed by galactonate dehydratase: HUT12_14420, dgoD (HUT12_18655).
- L-Aspartate <=> 4-Phospho-L-aspartate. ATP + L-Aspartate <=> ADP + 4-Phospho-L-aspartate (R00480, EC 2.7.2.4). Catalysed by aspartate kinase: HUT12_30775.
- 4-Phospho-L-aspartate <=> L-Aspartate 4-semialdehyde. L-Aspartate 4-semialdehyde + Orthophosphate + NADP+ <=> 4-Phospho-L-aspartate + NADPH + H+ (R02291, EC 1.2.1.11). Catalysed by aspartate-semialdehyde dehydrogenase: HUT12_26310, HUT12_30770.
- L-Ribulose 5-phosphate <=> D-Xylulose 5-phosphate (R05850, EC 5.1.3.4). Catalysed by L-ribulose-5-phosphate 4-epimerase: HUT12_15550, HUT12_16050.
- D-Galacturonate <=> D-Tagaturonate (R01983, EC 5.3.1.12). Catalysed by glucuronate isomerase: uxaC (HUT12_20890).
- 3-Oxopropanoate <=> Acetyl-CoA. 3-Oxopropanoate + CoA + NAD+ <=> Acetyl-CoA + CO2 + NADH + H+ (R00705, EC 1.2.1.18, 1.2.1.27). Catalysed by malonate-semialdehyde dehydrogenase (acetylating) / methylmalonate-semialdehyde dehydrogenase: HUT12_12425, HUT12_22105.
- 3-Oxopropanoate <=> Acetyl-CoA. 3-Oxopropanoate + CoA + NADP+ <=> Acetyl-CoA + CO2 + NADPH + H+ (R00706, EC 1.2.1.18). Catalysed by malonate-semialdehyde dehydrogenase (acetylating) / methylmalonate-semialdehyde dehydrogenase: HUT12_12425, HUT12_22105.
- 2-Oxo-2,3-dihydrofuran-5-acetate <=> 3-Oxoadipate. 2-Oxo-2,3-dihydrofuran-5-acetate + H2O <=> 3-Oxoadipate (R02991, EC 3.1.1.24). Catalysed by 3-oxoadipate enol-lactonase: pcaD (HUT12_17355).
- (Z)-But-2-ene-1,2,3-tricarboxylate <=> (2S,3R)-3-Hydroxybutane-1,2,3-tricarboxylate. (2S,3R)-3-Hydroxybutane-1,2,3-tricarboxylate <=> (Z)-But-2-ene-1,2,3-tricarboxylate + H2O (R04425, EC 4.2.1.99). Catalysed by aconitate hydratase A / 2-methylisocitrate dehydratase: HUT12_22440.
- Acetaldehyde <=> Acetate. Acetaldehyde + NAD+ + H2O <=> Acetate + NADH + H+ (R00710, EC 1.2.1.3). Catalysed by aldehyde dehydrogenase (NAD+): HUT12_04260, HUT12_14015, HUT12_17280.
- Glycolate <=> Glyoxylate. Glycolate + Oxygen <=> Glyoxylate + Hydrogen peroxide (R00475, EC 1.1.3.15). Catalysed by glycolate dehydrogenase FAD-linked subunit: HUT12_29815; glycolate dehydrogenase FAD-binding subunit: HUT12_01465, HUT12_02170.
- Glycolate <=> Glyoxylate. Glycolate + Acceptor <=> Glyoxylate + Reduced acceptor (R00476, EC 1.1.99.14). Catalysed by glycolate dehydrogenase FAD-linked subunit: HUT12_29815; glycolate dehydrogenase FAD-binding subunit: HUT12_01465, HUT12_02170.
- Succinate + 2-Hydroxy-2,4-pentadienoate <=> 2-Hydroxy-6-oxonona-2,4-diene-1,9-dioate. 2-Hydroxy-2,4-pentadienoate + Succinate <=> 2-Hydroxy-6-oxonona-2,4-diene-1,9-dioate + H2O (R02603, EC 3.7.1.14). Catalysed by 2-hydroxy-6-oxonona-2,4-dienedioate hydrolase: HUT12_12190.
- Fumarate + Acetoacetate <=> 4-Fumarylacetoacetate. Acetoacetate + Fumarate <=> 4-Fumarylacetoacetate + H2O (R01364, EC 3.7.1.2). Catalysed by fumarylacetoacetase: fahA (HUT12_30150).
- (S)-Malate <=> Glyoxylate. (S)-Malate + CoA <=> Acetyl-CoA + H2O + Glyoxylate (R00472, EC 2.3.3.9). Catalysed by malate synthase: HUT12_16265.
- Pyruvate <=> Phosphoenolpyruvate. ATP + Pyruvate <=> ADP + Phosphoenolpyruvate (R00200, EC 2.7.1.40). Catalysed by pyruvate kinase: pyk (HUT12_23945).
- Phosphoenolpyruvate <=> Enolpyruvoyl-2-diphospho-5'-guanosine. Phosphoenolpyruvate + GTP <=> Enolpyruvoyl-2-diphospho-5'-guanosine + Diphosphate (R12646, EC 2.7.7.105). Catalysed by 2-phospho-L-lactate/phosphoenolpyruvate guanylyltransferase: cofC.
- Enolpyruvoyl-2-diphospho-5'-guanosine + 7,8-Didemethyl-8-hydroxy-5-deazariboflavin <=> Dehydro coenzyme F420-0. Enolpyruvoyl-2-diphospho-5'-guanosine + 7,8-Didemethyl-8-hydroxy-5-deazariboflavin <=> GMP + Dehydro coenzyme F420-0 (R12648, EC 2.7.8.28). Catalysed by LPPG:FO 2-phospho-L-lactate transferase: HUT12_05625.
- Pyruvate <=> Acetyl-CoA. Pyruvate + CoA + NAD+ <=> Acetyl-CoA + CO2 + NADH + H+ (R00209, EC 1.2.1.104). Catalysed by pyruvate dehydrogenase E1 component: HUT12_07395, HUT12_15010, aceE (HUT12_25390); dihydrolipoyl dehydrogenase: lpdA (HUT12_24875); pyruvate dehydrogenase E2 component (dihydrolipoyllysine-residue acetyltransferase): sucB (HUT12_24880).
- Succinate semialdehyde <=> Succinate. Succinate semialdehyde + NAD+ + H2O <=> Succinate + NADH + H+ (R00713, EC 1.2.1.16, 1.2.1.24). Catalysed by succinate-semialdehyde dehydrogenase / glutarate-semialdehyde dehydrogenase: HUT12_10285, HUT12_14775, HUT12_26655; succinate-semialdehyde dehydrogenase: HUT12_14940.
- Succinate semialdehyde <=> Succinate. Succinate semialdehyde + NADP+ + H2O <=> Succinate + NADPH + H+ (R00714, EC 1.2.1.16, 1.2.1.79). Catalysed by succinate-semialdehyde dehydrogenase / glutarate-semialdehyde dehydrogenase: HUT12_10285, HUT12_14775, HUT12_26655; succinate-semialdehyde dehydrogenase: HUT12_14940.
- (S)-3-Hydroxybutanoyl-CoA <=> Acetoacetyl-CoA. (S)-3-Hydroxybutanoyl-CoA + NADP+ <=> Acetoacetyl-CoA + NADPH + H+ (R01976, EC 1.1.1.157). Catalysed by 3-hydroxybutyryl-CoA dehydrogenase: HUT12_00980, HUT12_01685, HUT12_21895, HUT12_26645, HUT12_26695.
- Oxaloacetate <=> Phosphoenolpyruvate. GTP + Oxaloacetate <=> GDP + Phosphoenolpyruvate + CO2 (R00431, EC 4.1.1.32). Catalysed by phosphoenolpyruvate carboxykinase (GTP): HUT12_04460.
